AGORA2 Serratia marcescens WW4: Beta-alanine metabolism
Organism: Serratia marcescens WW4
5 reactions and 7 genes.

reaction | equation | compartment | EC | gene rule | PMID
ABUTD: Aminobutyraldehyde Dehydrogenase | 4-Aminobutanal + Water + Nicotinamide adenine dinucleotide → 4-Aminobutanoate + 2 proton + Nicotinamide adenine dinucleotide - reduced | cytosol | 1.2.1.-, 1.2.1.19, 1.2.1.3 | (SMWW4_RS12140 or SMWW4_RS20520 or SMWW4_RS16320) or (SMWW4_RS18905 or SMWW4_RS18880) | -
ABUTR: 4-Aminobutyraldehyde:nad[c]+ oxidoreductase | 4-Aminobutanal + Water + Nicotinamide adenine dinucleotide phosphate ⇌ 4-Aminobutanoate + 2 proton + Nicotinamide adenine dinucleotide phosphate - reduced | cytosol | 1.2.1.3 | SMWW4_RS12140 or SMWW4_RS16320 or SMWW4_RS20520 | -
ASP1DC: Aspartate 1-Decarboxylase | L-aspartate + proton → beta-alanine + Carbon dioxide | cytosol | 4.1.1.11, 4.1.1.15 | SMWW4_RS20690 | -
APATr: B-alanine-pyruvate aminotransferase | beta-alanine + Pyruvate ⇌ L-alanine + 3-oxopropanoate | cytosol | 2.6.1.18 | SMWW4_RS02870 | -
BAMPPALDOX: Beta-Aminopropion Aldehyde:NAD+ Oxidoreductase | beta-Aminopropion aldehyde + Water + Nicotinamide adenine dinucleotide → beta-alanine + 2 proton + Nicotinamide adenine dinucleotide - reduced | cytosol | - | SMWW4_RS12140 or SMWW4_RS16320 or SMWW4_RS20520 | -

Genes: SMWW4_RS12140, SMWW4_RS20520, SMWW4_RS16320, SMWW4_RS18905, SMWW4_RS18880, SMWW4_RS02870, SMWW4_RS20690